One subsystem of HOP92 (SysBioChalmers/EnzymeConstrained_humanModels), a genome-scale metabolic model of Homo sapiens: 59 reactions and 12 genes.

reaction | equation | compartment | EC | gene rule | PMID
Medium-Chain Acyl Coenzyme A Dehydrogenase | docosanoyl-CoA + FAD => (2E)-docosenoyl-CoA + FADH2 | mitochondria | 1.3.8.7, 1.3.8.8, 1.3.8.9, 1.3.99.- | ACADVL or ACADM or ACAD9 | -
Enoyl Coenzyme A Hydratase | (2E)-docosenoyl-CoA + H2O => 3-hydroxydocosanoyl-CoA | mitochondria | 4.2.1.17 | HADHA and EHHADH and ECHS1 | -
3-Hydroxyacyl Coenzyme A Dehydrogenase | 3-hydroxydocosanoyl-CoA + NAD+ => 3-oxodocosanoyl-CoA + H+ + NADH | mitochondria | 1.1.1.35, 1.1.1.211 | HSD17B10 and HADHA and HADH | -
Acetyl Coenzyme A C-Acyltransferase | 3-oxodocosanoyl-CoA + CoA => acetyl-CoA + eicosanoyl-CoA | mitochondria | 2.3.1.16, 1.1.1.211 | HADHA and HADHB and ACAA2 | -
Medium-Chain Acyl Coenzyme A Dehydrogenase | eicosanoyl-CoA + FAD => (2E)-eicosenoyl-CoA + FADH2 | mitochondria | 1.3.8.7, 1.3.8.8, 1.3.8.9, 1.3.99.- | ACADVL or ACADM or ACAD9 | -
Enoyl Coenzyme A Hydratase | (2E)-eicosenoyl-CoA + H2O => 3-hydroxyeicosanoyl-CoA | mitochondria | 4.2.1.17 | HADHA and EHHADH and ECHS1 | -
3-Hydroxyacyl Coenzyme A Dehydrogenase | 3-hydroxyeicosanoyl-CoA + NAD+ => 3-oxoeicosanoyl-CoA + H+ + NADH | mitochondria | 1.1.1.35, 1.1.1.211 | HSD17B10 and HADHA and HADH | -
Acetyl Coenzyme A C-Acyltransferase | 3-oxoeicosanoyl-CoA + CoA => acetyl-CoA + stearoyl-CoA | mitochondria | 2.3.1.16, 1.1.1.211 | HADHA and HADHB and ACAA2 | -
Medium-Chain Acyl Coenzyme A Dehydrogenase | FAD + stearoyl-CoA => (2E)-octadecenoyl-CoA + FADH2 | mitochondria | 1.3.8.7, 1.3.8.8, 1.3.8.9, 1.3.99.- | ACADVL or ACADM or ACAD9 | -
Enoyl Coenzyme A Hydratase | (2E)-octadecenoyl-CoA + H2O => 3-hydroxyoctadecanoyl-CoA | mitochondria | 4.2.1.17 | HADHA and EHHADH and ECHS1 | -
3-Hydroxyacyl Coenzyme A Dehydrogenase | 3-hydroxyoctadecanoyl-CoA + NAD+ => 3-oxooctadecanoyl-CoA + H+ + NADH | mitochondria | 1.1.1.35, 1.1.1.211 | HSD17B10 and HADHA and HADH | -
HMR_3118 | 3-oxooctadecanoyl-CoA + CoA => acetyl-CoA + palmitoyl-CoA | mitochondria | 2.3.1.16, 1.1.1.211 | HADHA and HADHB and ACAA2 | -
HMR_3121 | FAD + palmitoyl-CoA => (2E)-hexadecenoyl-CoA + FADH2 | mitochondria | 1.3.8.7, 1.3.8.8, 1.3.8.9, 1.3.99.- | ACADVL or ACADM or ACAD9 | 13295225, 1540149
HMR_3122 | (2E)-hexadecenoyl-CoA + H2O => (S)-3-hydroxyhexadecanoyl-CoA | mitochondria | 4.2.1.17 | HADHA and EHHADH and ECHS1 | 8012501, 8188243, 1550553
HMR_3123 | (S)-3-hydroxyhexadecanoyl-CoA + NAD+ => 3-oxopalmitoyl-CoA + H+ + NADH | mitochondria | 1.1.1.35, 1.1.1.211 | HSD17B10 and HADHA and HADH | 10231530, 10329704, 1550553, 1651711, 7150615, 8188243, 8687463, 9553139
HMR_3125 | 3-oxopalmitoyl-CoA + CoA => acetyl-CoA + myristoyl-CoA | mitochondria | 2.3.1.16, 1.1.1.211 | HADHA and HADHB and ACAA2 | 10706581, 1121274, 1679347, 3194209, 6378901, 8241273
Medium-Chain Acyl Coenzyme A Dehydrogenase | FAD + myristoyl-CoA => (2E)-tetradecenoyl-CoA + FADH2 | mitochondria | 1.3.8.7, 1.3.8.8, 1.3.8.9, 1.3.99.- | ACADVL or ACADM or ACAD9 | 13295225, 1540149
HMR_3129 | (2E)-tetradecenoyl-CoA + H2O => (S)-3-hydroxytetradecanoyl-CoA | mitochondria | 4.2.1.17 | HADHA and EHHADH and ECHS1 | 8012501, 8188243, 1550553
HMR_3130 | (S)-3-hydroxytetradecanoyl-CoA + NAD+ => 3-oxotetradecanoyl-CoA + H+ + NADH | mitochondria | 1.1.1.35, 1.1.1.211 | HSD17B10 and HADHA and HADH | 10231530, 10329704, 1550553, 1651711, 7150615, 8188243, 8687463, 9553139
HMR_3132 | 3-oxotetradecanoyl-CoA + CoA => acetyl-CoA + lauroyl-CoA | mitochondria | 2.3.1.16, 1.1.1.211 | HADHA and HADHB and ACAA2 | 1121274, 1679347, 3194209, 6378901, 8241273, 1550553
HMR_3135 | FAD + lauroyl-CoA => (2E)-dodecenoyl-CoA + FADH2 | mitochondria | 1.3.8.7, 1.3.8.8, 1.3.8.9, 1.3.99.- | ACADVL or ACADM or ACAD9 | 13295225, 1540149
HMR_3136 | (2E)-dodecenoyl-CoA + H2O => (S)-3-hydroxydodecanoyl-CoA | mitochondria | 4.2.1.17 | HADHA and EHHADH and ECHS1 | 8012501, 8188243, 13295248
HMR_3137 | (S)-3-hydroxydodecanoyl-CoA + NAD+ => 3-oxododecanoyl-CoA + H+ + NADH | mitochondria | 1.1.1.35, 1.1.1.211 | HSD17B10 and HADHA and HADH | 10231530, 10329704, 1550553, 1651711, 7150615, 8188243, 8687463, 9553139
HMR_3139 | 3-oxododecanoyl-CoA + CoA => acetyl-CoA + decanoyl-CoA | mitochondria | 2.3.1.16, 1.1.1.211 | HADHA and HADHB and ACAA2 | 1121274, 1679347, 3194209, 6378901, 8241273, 1550553
HMR_3142 | decanoyl-CoA + FAD => (2E)-decenoyl-CoA + FADH2 | mitochondria | 1.3.8.7, 1.3.99.- | ACADM or ACAD9 | 13295225, 3597357
HMR_3143 | (2E)-decenoyl-CoA + H2O => (S)-hydroxydecanoyl-CoA | mitochondria | 4.2.1.17 | HADHA and EHHADH and ECHS1 | 8012501, 8188243, 13295248
HMR_3144 | (S)-hydroxydecanoyl-CoA + NAD+ => 3-oxodecanoyl-CoA + H+ + NADH | mitochondria | 1.1.1.35, 1.1.1.211 | HSD17B10 and HADHA and HADH | 10231530, 10329704, 1550553, 1651711, 7150615, 8188243, 8687463, 9553139
HMR_3146 | 3-oxodecanoyl-CoA + CoA => acetyl-CoA + octanoyl-CoA | mitochondria | 2.3.1.16, 1.1.1.211 | HADHA and HADHB and ACAA2 | 1121274, 1679347, 3194209, 6378901, 8241273, 1550553
Medium-Chain Acyl Coenzyme A Dehydrogenase | FAD + octanoyl-CoA => (2E)-octenoyl-CoA + FADH2 | mitochondria | 1.3.8.7, 1.3.99.- | ACADM or ACAD9 | 13295225, 3597357
HMR_3150 | (2E)-octenoyl-CoA + H2O => (S)-hydroxyoctanoyl-CoA | mitochondria | 4.2.1.17 | HADHA and EHHADH and ECHS1 | 8012501, 8188243, 13295248
HMR_3151 | (S)-hydroxyoctanoyl-CoA + NAD+ => 3-oxooctanoyl-CoA + H+ + NADH | mitochondria | 1.1.1.35, 1.1.1.211 | HSD17B10 and HADHA and HADH | 10231530, 10329704, 1550553, 1651711, 7150615, 8188243, 8687463, 9553139
HMR_3153 | 3-oxooctanoyl-CoA + CoA => acetyl-CoA + hexanoyl-CoA | mitochondria | 2.3.1.16, 1.1.1.211 | HADHA and HADHB and ACAA2 | 1121274, 1679347, 3194209, 6378901, 8241273, 1550553
HMR_3156 | FAD + hexanoyl-CoA => (2E)-hexenoyl-CoA + FADH2 | mitochondria | 1.3.8.5 | ACADSB | 13295225, 3597357
HMR_3157 | (2E)-hexenoyl-CoA + H2O => (S)-hydroxyhexanoyl-CoA | mitochondria | 4.2.1.17 | HADHA and EHHADH and ECHS1 | 8012501, 8188243
HMR_3158 | (S)-hydroxyhexanoyl-CoA + NAD+ => 3-oxohexanoyl-CoA + H+ + NADH | mitochondria | 1.1.1.35, 1.1.1.211 | HSD17B10 and HADHA and HADH | 10231530, 10329704, 1550553, 1651711, 7150615, 8188243, 8687463, 9553139
HMR_3160 | 3-oxohexanoyl-CoA + CoA => acetyl-CoA + butyryl-CoA | mitochondria | 2.3.1.16, 1.1.1.211 | HADHA and HADHB and ACAA2 | 10806397, 1121274, 1679347, 1735445, 1979337, 2048733, 3194209, 6378901, 8241273, 1550553
Enoyl Coenzyme A Hydratase | (9E)-tetradecenoyl-CoA + 6 CoA + 5 FAD + 6 H2O + 6 NAD+ => 7 acetyl-CoA + 5 FADH2 + 6 H+ + 6 NADH | mitochondria | 4.2.1.17, 1.1.1.35, 1.1.1.211, 1.3.8.7, 1.3.8.8, 1.3.8.9, 2.3.1.16 | ACAA1 or HSD17B10 or ACADVL or HADHA or ACADM or ECHS1 or HADHB or HADH or ACAA2 or ACAD9 | -
Enoyl Coenzyme A Hydratase | (13Z)-octadecenoyl-CoA + 8 CoA + 7 FAD + 8 H2O + 8 NAD+ => 9 acetyl-CoA + 7 FADH2 + 8 H+ + 8 NADH | mitochondria | 4.2.1.17, 1.1.1.35, 1.1.1.211, 1.3.8.7, 1.3.8.8, 1.3.8.9, 2.3.1.16 | ACAA1 or HSD17B10 or ACADVL or HADHA or ACADM or ECHS1 or HADHB or HADH or ACAA2 or ACAD9 | -
Enoyl Coenzyme A Hydratase | (9E)-octadecenoyl-CoA + 8 CoA + 7 FAD + 8 H2O + 8 NAD+ => 9 acetyl-CoA + 7 FADH2 + 8 H+ + 8 NADH | mitochondria | 4.2.1.17, 1.1.1.35, 1.1.1.211, 1.3.8.7, 1.3.8.8, 1.3.8.9, 2.3.1.16 | ACAA1 or HSD17B10 or ACADVL or HADHA or ACADM or ECHS1 or HADHB or HADH or ACAA2 or ACAD9 | -
Enoyl Coenzyme A Hydratase | (7Z)-octadecenoyl-CoA + 8 CoA + 7 FAD + 8 H2O + 8 NAD+ => 9 acetyl-CoA + 7 FADH2 + 8 H+ + 8 NADH | mitochondria | 4.2.1.17, 1.1.1.35, 1.1.1.211, 1.3.8.7, 1.3.8.8, 1.3.8.9, 2.3.1.16 | ACAA1 or HSD17B10 or ACADVL or HADHA or ACADM or ECHS1 or HADHB or HADH or ACAA2 or ACAD9 | -
Enoyl Coenzyme A Hydratase | (6Z,9Z)-octadecadienoyl-CoA + 8 CoA + 6 FAD + 8 H2O + 8 NAD+ => 9 acetyl-CoA + 6 FADH2 + 8 H+ + 8 NADH | mitochondria | 4.2.1.17, 1.1.1.35, 1.1.1.211, 1.3.8.7, 1.3.8.8, 1.3.8.9, 2.3.1.16 | ACAA1 or HSD17B10 or ACADVL or HADHA or ACADM or ECHS1 or HADHB or HADH or ACAA2 or ACAD9 | -
Enoyl Coenzyme A Hydratase | 9-eicosenoyl-CoA + 9 CoA + 8 FAD + 9 H2O + 9 NAD+ => 10 acetyl-CoA + 8 FADH2 + 9 H+ + 9 NADH | mitochondria | 4.2.1.17, 1.1.1.35, 1.1.1.211, 1.3.8.7, 1.3.8.8, 1.3.8.9, 2.3.1.16 | ACAA1 or HSD17B10 or ACADVL or HADHA or ACADM or ECHS1 or HADHB or HADH or ACAA2 or ACAD9 | -
Enoyl Coenzyme A Hydratase | (8Z,11Z)-eicosadienoyl-CoA + 9 CoA + 7 FAD + 9 H2O + 9 NAD+ => 10 acetyl-CoA + 7 FADH2 + 9 H+ + 9 NADH | mitochondria | 4.2.1.17, 1.1.1.35, 1.1.1.211, 1.3.8.7, 1.3.8.8, 1.3.8.9, 2.3.1.16 | ACAA1 or HSD17B10 or ACADVL or HADHA or ACADM or ECHS1 or HADHB or HADH or ACAA2 or ACAD9 | -
Enoyl Coenzyme A Hydratase | (5Z,8Z,11Z)-eicosatrienoyl-CoA + 9 CoA + 6 FAD + 9 H2O + 9 NAD+ => 10 acetyl-CoA + 6 FADH2 + 9 H+ + 9 NADH | mitochondria | 4.2.1.17, 1.1.1.35, 1.1.1.211, 1.3.8.7, 1.3.8.8, 1.3.8.9, 2.3.1.16 | ACAA1 or HSD17B10 or ACADVL or HADHA or ACADM or ECHS1 or HADHB or HADH or ACAA2 or ACAD9 | -
Enoyl Coenzyme A Hydratase | (11Z)-docosenoyl-CoA + 10 CoA + 9 FAD + 10 H2O + 10 NAD+ => 11 acetyl-CoA + 9 FADH2 + 10 H+ + 10 NADH | mitochondria | 4.2.1.17, 1.1.1.35, 1.1.1.211, 1.3.8.7, 1.3.8.8, 1.3.8.9, 2.3.1.16 | ACAA1 or HSD17B10 or ACADVL or HADHA or ACADM or ECHS1 or HADHB or HADH or ACAA2 or ACAD9 | -
Enoyl Coenzyme A Hydratase | (7Z,10Z,13Z,16Z)-docosatetraenoyl-CoA + 10 CoA + 6 FAD + 10 H2O + 10 NAD+ => 11 acetyl-CoA + 6 FADH2 + 10 H+ + 10 NADH | mitochondria | 4.2.1.17, 1.1.1.35, 1.1.1.211, 1.3.8.7, 1.3.8.8, 1.3.8.9, 2.3.1.16 | ACAA1 or HSD17B10 or ACADVL or HADHA or ACADM or ECHS1 or HADHB or HADH or ACAA2 or ACAD9 | -
Enoyl Coenzyme A Hydratase | (4Z,7Z,10Z,13Z,16Z)-docosapentaenoyl-CoA + 10 CoA + 5 FAD + 10 H2O + 10 NAD+ => 11 acetyl-CoA + 5 FADH2 + 10 H+ + 10 NADH | mitochondria | 4.2.1.17, 1.1.1.35, 1.1.1.211, 1.3.8.7, 1.3.8.8, 1.3.8.9, 2.3.1.16 | ACAA1 or HSD17B10 or ACADVL or HADHA or ACADM or ECHS1 or HADHB or HADH or ACAA2 or ACAD9 | -
Enoyl Coenzyme A Hydratase | (11Z,14Z)-eicosadienoyl-CoA + 9 CoA + 7 FAD + 9 H2O + 9 NAD+ => 10 acetyl-CoA + 7 FADH2 + 9 H+ + 9 NADH | mitochondria | 4.2.1.17, 1.1.1.35, 1.1.1.211, 1.3.8.7, 1.3.8.8, 1.3.8.9, 2.3.1.16 | ACAA1 or HSD17B10 or ACADVL or HADHA or ACADM or ECHS1 or HADHB or HADH or ACAA2 or ACAD9 | -
Enoyl Coenzyme A Hydratase | (13Z,16Z)-docosadienoyl-CoA + 10 CoA + 8 FAD + 10 H2O + 10 NAD+ => 11 acetyl-CoA + 8 FADH2 + 10 H+ + 10 NADH | mitochondria | 4.2.1.17, 1.1.1.35, 1.1.1.211, 1.3.8.7, 1.3.8.8, 1.3.8.9, 2.3.1.16 | ACAA1 or HSD17B10 or ACADVL or HADHA or ACADM or ECHS1 or HADHB or HADH or ACAA2 or ACAD9 | -
Enoyl Coenzyme A Hydratase | 10,13,16-docosatrienoyl-CoA + 10 CoA + 7 FAD + 10 H2O + 10 NAD+ => 11 acetyl-CoA + 7 FADH2 + 10 H+ + 10 NADH | mitochondria | 4.2.1.17, 1.1.1.35, 1.1.1.211, 1.3.8.7, 1.3.8.8, 1.3.8.9, 2.3.1.16 | ACAA1 or HSD17B10 or ACADVL or HADHA or ACADM or ECHS1 or HADHB or HADH or ACAA2 or ACAD9 | -
Enoyl Coenzyme A Hydratase | 8 CoA + 5 FAD + 8 H2O + linolenoyl-CoA + 8 NAD+ => 9 acetyl-CoA + 5 FADH2 + 8 H+ + 8 NADH | mitochondria | 4.2.1.17, 1.1.1.35, 1.1.1.211, 1.3.8.7, 1.3.8.8, 1.3.8.9, 2.3.1.16 | ACAA1 or HSD17B10 or ACADVL or HADHA or ACADM or ECHS1 or HADHB or HADH or ACAA2 or ACAD9 | -
Enoyl Coenzyme A Hydratase | (6Z,9Z,12Z,15Z)-octadecatetraenoyl-CoA + 8 CoA + 4 FAD + 8 H2O + 8 NAD+ => 9 acetyl-CoA + 4 FADH2 + 8 H+ + 8 NADH | mitochondria | 4.2.1.17, 1.1.1.35, 1.1.1.211, 1.3.8.7, 1.3.8.8, 1.3.8.9, 2.3.1.16 | ACAA1 or HSD17B10 or ACADVL or HADHA or ACADM or ECHS1 or HADHB or HADH or ACAA2 or ACAD9 | -
Enoyl Coenzyme A Hydratase | (8Z,11Z,14Z,17Z)-eicosatetraenoyl-CoA + 9 CoA + 5 FAD + 9 H2O + 9 NAD+ => 10 acetyl-CoA + 5 FADH2 + 9 H+ + 9 NADH | mitochondria | 4.2.1.17, 1.1.1.35, 1.1.1.211, 1.3.8.7, 1.3.8.8, 1.3.8.9, 2.3.1.16 | ACAA1 or HSD17B10 or ACADVL or HADHA or ACADM or ECHS1 or HADHB or HADH or ACAA2 or ACAD9 | -
Enoyl Coenzyme A Hydratase | (5Z,8Z,11Z,14Z,17Z)-eicosapentaenoyl-CoA + 9 CoA + 4 FAD + 9 H2O + 9 NAD+ => 10 acetyl-CoA + 4 FADH2 + 9 H+ + 9 NADH | mitochondria | 4.2.1.17, 1.1.1.35, 1.1.1.211, 1.3.8.7, 1.3.8.8, 1.3.8.9, 2.3.1.16 | ACAA1 or HSD17B10 or ACADVL or HADHA or ACADM or ECHS1 or HADHB or HADH or ACAA2 or ACAD9 | -
Enoyl Coenzyme A Hydratase | (7Z,10Z,13Z,16Z,19Z)-docosapentaenoyl-CoA + 10 CoA + 5 FAD + 10 H2O + 10 NAD+ => 11 acetyl-CoA + 5 FADH2 + 10 H+ + 10 NADH | mitochondria | 4.2.1.17, 1.1.1.35, 1.1.1.211, 1.3.8.7, 1.3.8.8, 1.3.8.9, 2.3.1.16 | ACAA1 or HSD17B10 or ACADVL or HADHA or ACADM or ECHS1 or HADHB or HADH or ACAA2 or ACAD9 | -
HMR_3430 | (4Z,7Z,10Z,13Z,16Z,19Z)-docosahexaenoyl-CoA + 10 CoA + 4 FAD + 10 H2O + 10 NAD+ => 11 acetyl-CoA + 4 FADH2 + 10 H+ + 10 NADH | mitochondria | 4.2.1.17, 1.1.1.35, 1.1.1.211, 1.3.8.7, 1.3.8.8, 1.3.8.9, 2.3.1.16 | ACAA1 or HSD17B10 or ACADVL or HADHA or ACADM or ECHS1 or HADHB or HADH or ACAA2 or ACAD9 | -
Enoyl Coenzyme A Hydratase | (11Z,14Z,17Z)-eicosatrienoyl-CoA + 9 CoA + 6 FAD + 9 H2O + 9 NAD+ => 10 acetyl-CoA + 6 FADH2 + 9 H+ + 9 NADH | mitochondria | 4.2.1.17, 1.1.1.35, 1.1.1.211, 1.3.8.7, 1.3.8.8, 1.3.8.9, 2.3.1.16 | ACAA1 or HSD17B10 or ACADVL or HADHA or ACADM or ECHS1 or HADHB or HADH or ACAA2 or ACAD9 | -
Enoyl Coenzyme A Hydratase | 13,16,19-docosatrienoyl-CoA + 10 CoA + 7 FAD + 10 H2O + 10 NAD+ => 11 acetyl-CoA + 7 FADH2 + 10 H+ + 10 NADH | mitochondria | 4.2.1.17, 1.1.1.35, 1.1.1.211, 1.3.8.7, 1.3.8.8, 1.3.8.9, 2.3.1.16 | ACAA1 or HSD17B10 or ACADVL or HADHA or ACADM or ECHS1 or HADHB or HADH or ACAA2 or ACAD9 | -
Enoyl Coenzyme A Hydratase | 10,13,16,19-docosatetraenoyl-CoA + 10 CoA + 6 FAD + 10 H2O + 10 NAD+ => 11 acetyl-CoA + 6 FADH2 + 10 H+ + 10 NADH | mitochondria | 4.2.1.17, 1.1.1.35, 1.1.1.211, 1.3.8.7, 1.3.8.8, 1.3.8.9, 2.3.1.16 | ACAA1 or HSD17B10 or ACADVL or HADHA or ACADM or ECHS1 or HADHB or HADH or ACAA2 or ACAD9 | -

Genes: ACADVL, ACADM, ACAD9, HADHA, EHHADH, ECHS1, HSD17B10, HADH, HADHB, ACAA2, ACADSB, ACAA1

Subsystem: Beta oxidation of even-chain fatty acids (mitochondrial)